Metabolic pathways - Paucibacter sediminis (part 2 of 5)
KEGG pathway pais01100
Organism: Paucibacter sediminis (Prokaryotes > Bacteria > Betaproteobacteria > Roseateles)
Projected from a reference pathway through KEGG orthologs, so not all of it need apply to this organism.
Only part of this genome's gene assignments is listed here.

## Ornithine biosynthesis, glutamate => ornithine (module M00028, complete in this genome)
4) N-Acetyl-L-glutamate 5-semialdehyde <=> N-Acetylornithine. N-Acetylornithine + 2-Oxoglutarate <=> N-Acetyl-L-glutamate 5-semialdehyde + L-Glutamate (R02283, EC 2.6.1.11). Catalysed by acetylornithine/N-succinyldiaminopimelate aminotransferase: PFX98_07525, PFX98_16725.
5) N-Acetylornithine <=> L-Ornithine. N-Acetylornithine + L-Glutamate <=> L-Ornithine + N-Acetyl-L-glutamate (R02282, EC 2.3.1.35). Catalysed by glutamate N-acetyltransferase / amino-acid N-acetyltransferase: argJ.

## Guanine ribonucleotide biosynthesis, IMP => GDP,GTP (module M00050, complete in this genome)
1) IMP <=> Xanthosine 5'-phosphate. IMP + NAD+ + H2O <=> Xanthosine 5'-phosphate + NADH + H+ (R01130, EC 1.1.1.205). Catalysed by IMP dehydrogenase: guaB (PFX98_16370).
2) Xanthosine 5'-phosphate <=> GMP. ATP + Xanthosine 5'-phosphate + Ammonia <=> AMP + Diphosphate + GMP (R01230, EC 6.3.5.2). Catalysed by GMP synthase (glutamine-hydrolysing): guaA (PFX98_16380). Alternatively: ATP + Xanthosine 5'-phosphate + L-Glutamine + H2O <=> AMP + Diphosphate + GMP + L-Glutamate (R01231, EC 6.3.5.2). Catalysed by GMP synthase (glutamine-hydrolysing): guaA.
3) GMP <=> GDP. ATP + GMP <=> ADP + GDP (R00332, EC 2.7.4.8). Catalysed by guanylate kinase: gmk (PFX98_22995).
4) GDP <=> GTP. ATP + GDP <=> ADP + GTP (R00330, EC 2.7.4.6). Catalysed by nucleoside-diphosphate kinase: ndk (PFX98_23620).

## Pentose phosphate pathway, non-oxidative phase, fructose-6P => ribose-5P (module M00007, complete in this genome)
1) D-Fructose 6-phosphate + D-Glyceraldehyde 3-phosphate <=> D-Erythrose 4-phosphate + D-Xylulose 5-phosphate (R01067, EC 2.2.1.1). Catalysed by transketolase: tkt (PFX98_04850).
2) D-Erythrose 4-phosphate + D-Fructose 6-phosphate <=> Sedoheptulose 7-phosphate + D-Glyceraldehyde 3-phosphate. Sedoheptulose 7-phosphate + D-Glyceraldehyde 3-phosphate <=> D-Erythrose 4-phosphate + D-Fructose 6-phosphate (R08575, EC 2.2.1.2). Catalysed by transaldolase: tal (PFX98_12930).
3) Sedoheptulose 7-phosphate + D-Glyceraldehyde 3-phosphate <=> D-Ribose 5-phosphate + D-Xylulose 5-phosphate (R01641, EC 2.2.1.1). Catalysed by transketolase: tkt.
4) D-Xylulose 5-phosphate <=> D-Ribulose 5-phosphate. D-Ribulose 5-phosphate <=> D-Xylulose 5-phosphate (R01529, EC 5.1.3.1). Catalysed by ribulose-phosphate 3-epimerase: rpe (PFX98_09960).
5) D-Ribulose 5-phosphate <=> D-Ribose 5-phosphate. D-Ribose 5-phosphate <=> D-Ribulose 5-phosphate (R01056, EC 5.3.1.6). Catalysed by ribose 5-phosphate isomerase A: rpiA (PFX98_18045).

## Cobalamin biosynthesis, cobyrinate a,c-diamide => cobalamin (module M00122, complete in this genome)
1) Cob(II)yrinate a,c diamide <=> Adenosyl cobyrinate a,c diamide. 2 ATP + 2 Cob(II)yrinate a,c diamide + [Reduced NADPH---hemoprotein reductase] <=> 2 Triphosphate + 2 Adenosyl cobyrinate a,c diamide + [Oxidized NADPH---hemoprotein reductase] (R12184, EC 2.5.1.17). Catalysed by cob(I)alamin adenosyltransferase: cobO (PFX98_02220).
2) Adenosyl cobyrinate a,c diamide <=> Adenosyl cobyrinate hexaamide. Reaction R05225.
3) Adenosyl cobyrinate hexaamide <=> Adenosyl cobinamide. Reaction R07302.
4) Adenosyl cobinamide <=> Adenosyl cobinamide phosphate. Adenosyl cobinamide + ATP <=> Adenosyl cobinamide phosphate + ADP (R05221, EC 2.7.1.156). Catalysed by adenosylcobinamide kinase / adenosylcobinamide-phosphate guanylyltransferase: cobU (PFX98_02195). Alternatively: Adenosyl cobinamide + GTP <=> Adenosyl cobinamide phosphate + GDP (R06558, EC 2.7.1.156). Catalysed by adenosylcobinamide kinase / adenosylcobinamide-phosphate guanylyltransferase: cobU.
5) Adenosyl cobinamide phosphate <=> Adenosine-GDP-cobinamide. Adenosyl cobinamide phosphate + GTP <=> Adenosine-GDP-cobinamide + Diphosphate (R05222, EC 2.7.7.62). Catalysed by adenosylcobinamide kinase / adenosylcobinamide-phosphate guanylyltransferase: cobU.
6) New starting compound: Dimethylbenzimidazole <=> N1-(5-Phospho-alpha-D-ribosyl)-5,6-dimethylbenzimidazole. Reaction R04148.
7) N1-(5-Phospho-alpha-D-ribosyl)-5,6-dimethylbenzimidazole <=> alpha-Ribazole. N1-(5-Phospho-alpha-D-ribosyl)-5,6-dimethylbenzimidazole + H2O <=> alpha-Ribazole + Orthophosphate (R04594, EC 3.1.3.73). Catalysed by alpha-ribazole phosphatase: PFX98_02265.
8) Adenosine-GDP-cobinamide + alpha-Ribazole <=> Cobamide coenzyme. Reaction R05223.

## UDP-MurNAc biosynthesis, Fru-6P => UDP-MurNAc (module M00995, complete in this genome)
1) D-Fructose 6-phosphate <=> D-Glucosamine 6-phosphate. Reaction R00768.
2) D-Glucosamine 6-phosphate <=> alpha-D-Glucosamine 1-phosphate. alpha-D-Glucosamine 1-phosphate <=> D-Glucosamine 6-phosphate (R02060, EC 5.4.2.10). Catalysed by phosphoglucosamine mutase: glmM (PFX98_21475).
3) alpha-D-Glucosamine 1-phosphate <=> N-Acetyl-alpha-D-glucosamine 1-phosphate. Acetyl-CoA + alpha-D-Glucosamine 1-phosphate <=> CoA + N-Acetyl-alpha-D-glucosamine 1-phosphate (R05332, EC 2.3.1.157). Catalysed by bifunctional UDP-N-acetylglucosamine pyrophosphorylase / glucosamine-1-phosphate N-acetyltransferase: glmU (PFX98_02530).
4) N-Acetyl-alpha-D-glucosamine 1-phosphate <=> UDP-N-acetyl-alpha-D-glucosamine. UTP + N-Acetyl-alpha-D-glucosamine 1-phosphate <=> Diphosphate + UDP-N-acetyl-alpha-D-glucosamine (R00416, EC 2.7.7.23). Catalysed by bifunctional UDP-N-acetylglucosamine pyrophosphorylase / glucosamine-1-phosphate N-acetyltransferase: glmU.
5) UDP-N-acetyl-alpha-D-glucosamine <=> UDP-N-acetyl-3-(1-carboxyvinyl)-D-glucosamine. Reaction R00660.
6) UDP-N-acetyl-3-(1-carboxyvinyl)-D-glucosamine <=> UDP-N-acetylmuramate. UDP-N-acetylmuramate + NAD+ <=> UDP-N-acetyl-3-(1-carboxyvinyl)-D-glucosamine + NADH + H+ (R03191, EC 1.3.1.98). Catalysed by UDP-N-acetylmuramate dehydrogenase: murB (PFX98_17470). Alternatively: UDP-N-acetylmuramate + NADP+ <=> UDP-N-acetyl-3-(1-carboxyvinyl)-D-glucosamine + NADPH + H+ (R03192, EC 1.3.1.98). Catalysed by UDP-N-acetylmuramate dehydrogenase: murB.

## Tryptophan biosynthesis, chorismate => tryptophan (module M00023, complete in this genome)
1) Chorismate <=> Anthranilate. Chorismate + Ammonia <=> Anthranilate + Pyruvate + H2O (R00985, EC 4.1.3.27). Catalysed by anthranilate synthase component I: trpE (PFX98_10055). Alternatively: Chorismate + L-Glutamine <=> Anthranilate + Pyruvate + L-Glutamate (R00986, EC 4.1.3.27). Catalysed by anthranilate synthase component I: trpE.
2) Anthranilate <=> N-(5-Phospho-D-ribosyl)anthranilate. Reaction R01073.
3) N-(5-Phospho-D-ribosyl)anthranilate <=> 1-(2-Carboxyphenylamino)-1-deoxy-D-ribulose 5-phosphate. Reaction R03509.
4) 1-(2-Carboxyphenylamino)-1-deoxy-D-ribulose 5-phosphate <=> Indoleglycerol phosphate. 1-(2-Carboxyphenylamino)-1-deoxy-D-ribulose 5-phosphate <=> Indoleglycerol phosphate + CO2 + H2O (R03508, EC 4.1.1.48). Catalysed by indole-3-glycerol phosphate synthase: trpC (PFX98_10075).
5) Indoleglycerol phosphate <=> L-Tryptophan. L-Serine + Indoleglycerol phosphate <=> L-Tryptophan + D-Glyceraldehyde 3-phosphate + H2O (R02722, EC 4.2.1.20). Catalysed by tryptophan synthase alpha chain: trpA (PFX98_18770); tryptophan synthase beta chain: trpB (PFX98_18765).

## Histidine degradation, histidine => N-formiminoglutamate => glutamate (module M00045, complete in this genome)
1) L-Histidine <=> Urocanate. L-Histidine <=> Urocanate + Ammonia (R01168, EC 4.3.1.3). Catalysed by histidine ammonia-lyase: hutH (PFX98_14290).
2) Urocanate <=> 4-Imidazolone-5-propanoate. 4-Imidazolone-5-propanoate <=> Urocanate + H2O (R02914, EC 4.2.1.49). Catalysed by urocanate hydratase: hutU (PFX98_14295).
3) 4-Imidazolone-5-propanoate <=> N-Formimino-L-glutamate. 4-Imidazolone-5-propanoate + H2O <=> N-Formimino-L-glutamate (R02288, EC 3.5.2.7). Catalysed by imidazolonepropionase: hutI (PFX98_14310).
4) N-Formimino-L-glutamate <=> N-Formyl-L-glutamate. Reaction R02286.
5) N-Formyl-L-glutamate <=> L-Glutamate. N-Formyl-L-glutamate + H2O <=> Formate + L-Glutamate (R00525, EC 3.5.1.68). Catalysed by N-formylglutamate deformylase: hutG (PFX98_14315).

## Glyoxylate cycle (module M00012, complete in this genome)
1) Acetyl-CoA + Oxaloacetate <=> Citrate. Reaction R00351.
2) Citrate <=> cis-Aconitate. Citrate <=> cis-Aconitate + H2O (R01325, EC 4.2.1.3). Catalysed by aconitate hydratase 2 / 2-methylisocitrate dehydratase: acnB (PFX98_18410); aconitate hydratase A / 2-methylisocitrate dehydratase: acnA (PFX98_22090).
3) cis-Aconitate <=> Isocitrate. Isocitrate <=> cis-Aconitate + H2O (R01900, EC 4.2.1.3). Catalysed by aconitate hydratase 2 / 2-methylisocitrate dehydratase: acnB; aconitate hydratase A / 2-methylisocitrate dehydratase: acnA.
4) Isocitrate <=> Glyoxylate. Isocitrate <=> Succinate + Glyoxylate (R00479, EC 4.1.3.1). Catalysed by isocitrate/methylisocitrate lyase: aceA (PFX98_19680).
5) Acetyl-CoA + Glyoxylate <=> (S)-Malate. (S)-Malate + CoA <=> Acetyl-CoA + H2O + Glyoxylate (R00472, EC 2.3.3.9). Catalysed by malate synthase: PFX98_05450.
6) (S)-Malate <=> Oxaloacetate. Reaction R00342.

## Coenzyme A biosynthesis, pantothenate => CoA (module M00120, complete in this genome)
1) Pantothenate <=> D-4'-Phosphopantothenate. Reaction R03018.
2) D-4'-Phosphopantothenate <=> (R)-4'-Phosphopantothenoyl-L-cysteine. CTP + D-4'-Phosphopantothenate + L-Cysteine <=> CMP + Diphosphate + (R)-4'-Phosphopantothenoyl-L-cysteine (R04231, EC 6.3.2.5). Catalysed by phosphopantothenoylcysteine decarboxylase / phosphopantothenate---cysteine ligase: coaBC (PFX98_17935).
3) (R)-4'-Phosphopantothenoyl-L-cysteine <=> Pantetheine 4'-phosphate. (R)-4'-Phosphopantothenoyl-L-cysteine <=> Pantetheine 4'-phosphate + CO2 (R03269, EC 4.1.1.36). Catalysed by phosphopantothenoylcysteine decarboxylase / phosphopantothenate---cysteine ligase: coaBC.
4) Pantetheine 4'-phosphate <=> Dephospho-CoA. ATP + Pantetheine 4'-phosphate <=> Diphosphate + Dephospho-CoA (R03035, EC 2.7.7.3). Catalysed by pantetheine-phosphate adenylyltransferase: coaD (PFX98_02285).
5) Dephospho-CoA <=> CoA. ATP + Dephospho-CoA <=> ADP + CoA (R00130, EC 2.7.1.24). Catalysed by dephospho-CoA kinase: coaE (PFX98_12955).

## Lipoic acid biosynthesis, plants and bacteria, octanoyl-ACP => dihydrolipoyl-E2/H (module M00881, complete in this genome)
1) Octanoyl-[acp] <=> [Lipoyl-carrier protein E2]-N6-octanoyl-L-lysine. Octanoyl-[acp] + Lipoyl-carrier protein E2 <=> [Lipoyl-carrier protein E2]-N6-octanoyl-L-lysine + Acyl-carrier protein (R12427, EC 2.3.1.181). Catalysed by lipoyl(octanoyl) transferase: lipB (PFX98_04210).
2) [Lipoyl-carrier protein E2]-N6-octanoyl-L-lysine <=> Enzyme N6-(dihydrolipoyl)lysine. [Lipoyl-carrier protein E2]-N6-octanoyl-L-lysine + [Fe-S] cluster scaffold protein carrying a [4Fe-4S]2+ cluster + 2 S-Adenosyl-L-methionine + 2 Reduced [2Fe-2S] ferredoxin + 8 H+ <=> Enzyme N6-(dihydrolipoyl)lysine + [Fe-S] cluster scaffold protein + 2 Hydrogen sulfide + 4 Fe2+ + 2 L-Methionine + 2 5'-Deoxyadenosine + 2 Oxidized [2Fe-2S] ferredoxin (R12423, EC 2.8.1.8). Catalysed by lipoyl synthase: lipA (PFX98_04205).
3) From the substrate of step 1: Octanoyl-[acp] <=> [Glycine cleavage system H]-N6-octanoyl-L-lysine. Octanoyl-[acp] + Glycine cleavage system H <=> [Glycine cleavage system H]-N6-octanoyl-L-lysine + Acyl-carrier protein (R12428, EC 2.3.1.181). Catalysed by lipoyl(octanoyl) transferase: lipB.
4) [Glycine cleavage system H]-N6-octanoyl-L-lysine <=> Dihydrolipoylprotein. [Glycine cleavage system H]-N6-octanoyl-L-lysine + [Fe-S] cluster scaffold protein carrying a [4Fe-4S]2+ cluster + 2 S-Adenosyl-L-methionine + 2 Reduced [2Fe-2S] ferredoxin + 8 H+ <=> Dihydrolipoylprotein + [Fe-S] cluster scaffold protein + 2 Hydrogen sulfide + 4 Fe2+ + 2 L-Methionine + 2 5'-Deoxyadenosine + 2 Oxidized [2Fe-2S] ferredoxin (R12424, EC 2.8.1.8). Catalysed by lipoyl synthase: lipA.

## Pyrimidine deoxyribonucleotide biosynthesis, UDP => dTTP (module M00938, complete in this genome)
1) UDP <=> dUDP. Reaction R02018.
2) dUDP <=> dUTP. ATP + dUDP <=> ADP + dUTP (R02331, EC 2.7.4.6). Catalysed by nucleoside-diphosphate kinase: ndk.
3) dUTP <=> dUMP. dUTP + H2O <=> dUMP + Diphosphate (R02100, EC 3.6.1.23). Catalysed by dUTP diphosphatase: dut (PFX98_17940).
4) dUMP <=> dTMP. Reaction R02101 or R06613.
5) dTMP <=> dTDP. ATP + dTMP <=> ADP + dTDP (R02094, EC 2.7.4.9). Catalysed by dTMP kinase: tmk (PFX98_19720).
6) dTDP <=> dTTP. ATP + dTDP <=> ADP + dTTP (R02093, EC 2.7.4.6). Catalysed by nucleoside-diphosphate kinase: ndk.

## Adenine ribonucleotide biosynthesis, IMP => ADP,ATP (module M00049, complete in this genome)
1) IMP <=> N6-(1,2-Dicarboxyethyl)-AMP. Reaction R01135.
2) N6-(1,2-Dicarboxyethyl)-AMP <=> AMP. N6-(1,2-Dicarboxyethyl)-AMP <=> Fumarate + AMP (R01083, EC 4.3.2.2). Catalysed by adenylosuccinate lyase: purB.
3) AMP <=> ADP. ATP + AMP <=> 2 ADP (R00127, EC 2.7.4.3). Catalysed by adenylate kinase: adk (PFX98_22760).
4) ADP <=> ATP. ATP + NDP <=> ADP + Nucleoside triphosphate (R00331, EC 2.7.4.6). Catalysed by nucleoside-diphosphate kinase: ndk.

## Biotin biosynthesis, pimeloyl-ACP/CoA => biotin (module M00123, complete in this genome)
1) Pimeloyl-[acyl-carrier protein] <=> 8-Amino-7-oxononanoate. Reaction R10124.
2) New starting compound: Pimeloyl-CoA <=> 8-Amino-7-oxononanoate. Reaction R03210.
3) 8-Amino-7-oxononanoate <=> 7,8-Diaminononanoate. S-Adenosyl-L-methionine + 8-Amino-7-oxononanoate <=> S-Adenosyl-4-methylthio-2-oxobutanoate + 7,8-Diaminononanoate (R03231, EC 2.6.1.62). Catalysed by adenosylmethionine---8-amino-7-oxononanoate aminotransferase: bioA (PFX98_03290).
4) 7,8-Diaminononanoate <=> Dethiobiotin. ATP + 7,8-Diaminononanoate + CO2 <=> ADP + Orthophosphate + Dethiobiotin (R03182, EC 6.3.3.3). Catalysed by dethiobiotin synthetase: bioD (PFX98_03280).
5) Dethiobiotin <=> Biotin. Dethiobiotin + Sulfur donor + 2 S-Adenosyl-L-methionine + 2 e- + 2 H+ <=> Biotin + 2 L-Methionine + 2 5'-Deoxyadenosine (R01078, EC 2.8.1.6). Catalysed by biotin synthase: bioB (PFX98_03275).

## Assimilatory nitrate reduction, nitrate => ammonia (module M00531, complete in this genome)
1) Nitrate <=> Nitrite. Nitrite + Acceptor + H2O <=> Nitrate + Reduced acceptor (R00798, EC 1.7.99.-). Catalysed by nitrate reductase / nitrite oxidoreductase, beta subunit: narH (PFX98_17285); nitrate reductase gamma subunit: narI (PFX98_17295).
2) Nitrite <=> Ammonia. Ammonia + 3 NAD+ + 2 H2O <=> Nitrite + 3 NADH + 3 H+ (R00787, EC 1.7.1.4). Catalysed by nitrite reductase [NAD(P)H] small subunit: nirD (PFX98_03705); nitrite reductase [NAD(P)H] large subunit: nirB (PFX98_03710). Alternatively: Ammonia + 3 NADP+ + 2 H2O <=> Nitrite + 3 NADPH + 3 H+ (R00789, EC 1.7.1.4). Catalysed by nitrite reductase [NAD(P)H] small subunit: nirD; nitrite reductase [NAD(P)H] large subunit: nirB.

## Leucine biosynthesis, 2-oxoisovalerate => 2-oxoisocaproate (module M00432, complete in this genome)
1) 3-Methyl-2-oxobutanoic acid + Acetyl-CoA <=> alpha-Isopropylmalate. Reaction R01213.
2) alpha-Isopropylmalate => (2R,3S)-3-Isopropylmalate. alpha-Isopropylmalate <=> 2-Isopropylmaleate + H2O (R03968, EC 4.2.1.33). Catalysed by 3-isopropylmalate/(R)-2-methylmalate dehydratase large subunit: leuC (PFX98_18730); 3-isopropylmalate/(R)-2-methylmalate dehydratase small subunit: leuD (PFX98_18735). Then: (2R,3S)-3-Isopropylmalate <=> 2-Isopropylmaleate + H2O (R04001, EC 4.2.1.33). Catalysed by 3-isopropylmalate/(R)-2-methylmalate dehydratase large subunit: leuC; 3-isopropylmalate/(R)-2-methylmalate dehydratase small subunit: leuD.
3) (2R,3S)-3-Isopropylmalate <=> 4-Methyl-2-oxopentanoate. (2R,3S)-3-Isopropylmalate + NAD+ <=> (2S)-2-Isopropyl-3-oxosuccinate + NADH + H+ (R04426, EC 1.1.1.85). Catalysed by 3-isopropylmalate dehydrogenase: leuB (PFX98_18740). Then: 4-Methyl-2-oxopentanoate + CO2 <=> (2S)-2-Isopropyl-3-oxosuccinate (R01652). Non-enzymatic.

## Arginine biosynthesis, ornithine => arginine (module M00844, complete in this genome)
1) Carbamoyl phosphate + L-Ornithine <=> L-Citrulline. Carbamoyl phosphate + L-Ornithine <=> Orthophosphate + L-Citrulline (R01398, EC 2.1.3.3). Catalysed by ornithine carbamoyltransferase: argF (PFX98_16720).
2) L-Citrulline + L-Aspartate <=> N-(L-Arginino)succinate. ATP + L-Citrulline + L-Aspartate <=> AMP + Diphosphate + N-(L-Arginino)succinate (R01954, EC 6.3.4.5). Catalysed by argininosuccinate synthase: argG (PFX98_17485).
3) N-(L-Arginino)succinate <=> L-Arginine + Fumarate. N-(L-Arginino)succinate <=> Fumarate + L-Arginine (R01086, EC 4.3.2.1). Catalysed by argininosuccinate lyase: argH (PFX98_23115).

## dTDP-L-Rha biosynthesis, Glc-1P => dTDP-L-Rha (module M00793, complete in this genome)
1) D-Glucose 1-phosphate <=> dTDP-glucose. dTTP + D-Glucose 1-phosphate <=> Diphosphate + dTDP-glucose (R02328, EC 2.7.7.24). Catalysed by glucose-1-phosphate thymidylyltransferase: rfbA (PFX98_14085).
2) dTDP-glucose <=> dTDP-4-oxo-6-deoxy-D-glucose. dTDP-glucose <=> dTDP-4-oxo-6-deoxy-D-glucose + H2O (R06513, EC 4.2.1.46). Catalysed by dTDP-glucose 4,6-dehydratase: rfbB (PFX98_14095).
3) dTDP-4-oxo-6-deoxy-D-glucose <=> dTDP-4-dehydro-beta-L-rhamnose (R06514, EC 5.1.3.13). Catalysed by dTDP-4-dehydrorhamnose 3,5-epimerase: rfbC (PFX98_14080).
4) dTDP-4-dehydro-beta-L-rhamnose <=> dTDP-L-rhamnose. Reaction R02777.

## Cysteine biosynthesis, serine => cysteine (module M00021, complete in this genome)
1) L-Serine <=> O-Acetyl-L-serine. L-Serine + Acetyl-CoA <=> O-Acetyl-L-serine + CoA (R00586, EC 2.3.1.30). Catalysed by serine O-acetyltransferase: PFX98_00070.
2) O-Acetyl-L-serine + Hydrogen sulfide <=> L-Cysteine. O-Acetyl-L-serine + Hydrogen sulfide <=> L-Cysteine + Acetate (R00897, EC 2.5.1.47). Catalysed by cysteine synthase: cysK (PFX98_01990).

## Phenylalanine biosynthesis, chorismate => phenylpyruvate => phenylalanine (module M00024, complete in this genome)
1) Chorismate <=> Prephenate (R01715, EC 5.4.99.5). Catalysed by chorismate mutase / prephenate dehydratase: pheA (PFX98_17780).
2) Prephenate <=> Phenylpyruvate. Prephenate <=> Phenylpyruvate + H2O + CO2 (R01373, EC 4.2.1.51). Catalysed by chorismate mutase / prephenate dehydratase: pheA.
3) Phenylpyruvate <=> L-Phenylalanine. Reaction R00694.

## CMP-KDO biosynthesis, ribulose-5P => CMP-KDO (module M00063, complete in this genome)
1) D-Ribulose 5-phosphate <=> D-Arabinose 5-phosphate. Reaction R01530.
2) D-Arabinose 5-phosphate <=> 3-Deoxy-D-manno-octulosonate 8-phosphate. 3-Deoxy-D-manno-octulosonate 8-phosphate + Orthophosphate <=> Phosphoenolpyruvate + D-Arabinose 5-phosphate + H2O (R03254, EC 2.5.1.55). Catalysed by 2-dehydro-3-deoxyphosphooctonate aldolase (KDO 8-P synthase): kdsA (PFX98_20585).
3) 3-Deoxy-D-manno-octulosonate 8-phosphate <=> 3-Deoxy-D-manno-octulosonate. Reaction R03350.
4) 3-Deoxy-D-manno-octulosonate <=> CMP-3-deoxy-D-manno-octulosonate. CTP + 3-Deoxy-D-manno-octulosonate <=> Diphosphate + CMP-3-deoxy-D-manno-octulosonate (R03351, EC 2.7.7.38). Catalysed by 3-deoxy-manno-octulosonate cytidylyltransferase (CMP-KDO synthetase): kdsB (PFX98_22755).

## Glutathione biosynthesis, glutamate => glutathione (module M00118, complete in this genome)
1) L-Glutamate <=> gamma-L-Glutamyl-L-cysteine. ATP + L-Glutamate + L-Cysteine <=> ADP + Orthophosphate + gamma-L-Glutamyl-L-cysteine (R00894, EC 6.3.2.2). Catalysed by glutamate---cysteine ligase: gshA (PFX98_02430), gshA (PFX98_09200).
2) gamma-L-Glutamyl-L-cysteine <=> Glutathione. ATP + gamma-L-Glutamyl-L-cysteine + Glycine <=> ADP + Orthophosphate + Glutathione (R00497, EC 6.3.2.3). Catalysed by glutathione synthase: gshB (PFX98_09220).

## Proline biosynthesis, glutamate => proline (module M00015, complete in this genome)
1) L-Glutamate <=> L-Glutamyl 5-phosphate. ATP + L-Glutamate <=> ADP + L-Glutamyl 5-phosphate (R00239, EC 2.7.2.11). Catalysed by glutamate 5-kinase: proB (PFX98_13000).
2) L-Glutamyl 5-phosphate <=> L-Glutamate 5-semialdehyde. Reaction R03313.
3) L-Glutamate 5-semialdehyde <=> (S)-1-Pyrroline-5-carboxylate. L-Glutamate 5-semialdehyde <=> (S)-1-Pyrroline-5-carboxylate + H2O (R03314). Non-enzymatic.
4) (S)-1-Pyrroline-5-carboxylate <=> L-Proline. L-Proline + NADP+ <=> (S)-1-Pyrroline-5-carboxylate + NADPH + H+ (R01251, EC 1.5.1.2). Catalysed by pyrroline-5-carboxylate reductase: proC (PFX98_07500).

## Phosphatidylethanolamine (PE) biosynthesis, PA => PS => PE (module M00093, complete in this genome)
1) Phosphatidate <=> CDP-diacylglycerol. Reaction R01799.
2) CDP-diacylglycerol <=> Phosphatidylserine. CDP-diacylglycerol + L-Serine <=> CMP + Phosphatidylserine (R01800, EC 2.7.8.8). Catalysed by CDP-diacylglycerol---serine O-phosphatidyltransferase: pssA (PFX98_09005), pssA (PFX98_23815).
3) Phosphatidylserine <=> Phosphatidylethanolamine. Phosphatidylserine <=> Phosphatidylethanolamine + CO2 (R02055, EC 4.1.1.65). Catalysed by phosphatidylserine decarboxylase: asd (PFX98_02750), asd (PFX98_06490).

## Tetrahydrofolate biosynthesis, GTP => THF (module M00126, partly present)
1) GTP <=> Formamidopyrimidine nucleoside triphosphate. Reaction R00428 (folE2), as in step 1 of module M00988.
2) Formamidopyrimidine nucleoside triphosphate <=> 2,5-Diaminopyrimidine nucleoside triphosphate. Reaction R05046 (folE2), as in step 2 of module M00988.
3) 2,5-Diaminopyrimidine nucleoside triphosphate <=> 2,5-Diamino-6-(5'-triphosphoryl-3',4'-trihydroxy-2'-oxopentyl)-amino-4-oxopyrimidine. Reaction R05048 (folE2), as in step 3 of module M00988.
4) 2,5-Diamino-6-(5'-triphosphoryl-3',4'-trihydroxy-2'-oxopentyl)-amino-4-oxopyrimidine <=> 7,8-Dihydroneopterin 3'-triphosphate. Reaction R04639 (folE2), as in step 4 of module M00988.
5) 7,8-Dihydroneopterin 3'-triphosphate <=> Dihydroneopterin phosphate. 7,8-Dihydroneopterin 3'-triphosphate + H2O <=> Dihydroneopterin phosphate + Diphosphate (R04638, EC 3.6.1.67). Catalysed by dihydroneopterin triphosphate diphosphatase: nudB (PFX98_14200).
6) Dihydroneopterin phosphate <=> 7,8-Dihydroneopterin. Reaction R04621.
Alternative to steps 5-6: 7,8-Dihydroneopterin 3'-triphosphate <=> 7,8-Dihydroneopterin. 7,8-Dihydroneopterin 3'-triphosphate + 3 H2O <=> 7,8-Dihydroneopterin + 3 Orthophosphate (R04620, EC 3.1.3.1). Catalysed by alkaline phosphatase D: PFX98_09475.
7) 7,8-Dihydroneopterin <=> 6-(Hydroxymethyl)-7,8-dihydropterin. Reaction R03504.
8) 6-(Hydroxymethyl)-7,8-dihydropterin <=> 6-Hydroxymethyl-7,8-dihydropterin diphosphate. ATP + 6-(Hydroxymethyl)-7,8-dihydropterin <=> AMP + 6-Hydroxymethyl-7,8-dihydropterin diphosphate (R03503, EC 2.7.6.3). Catalysed by 2-amino-4-hydroxy-6-hydroxymethyldihydropteridine diphosphokinase: folK (PFX98_16780).
9) From the product of step 7: 6-(Hydroxymethyl)-7,8-dihydropterin <=> Dihydropteroate. 6-(Hydroxymethyl)-7,8-dihydropterin + 4-Aminobenzoate <=> Dihydropteroate + H2O (R03066, EC 2.5.1.15). Catalysed by dihydropteroate synthase: folP (PFX98_21480).
10) From the product of step 8: 6-Hydroxymethyl-7,8-dihydropterin diphosphate <=> Dihydropteroate. 6-Hydroxymethyl-7,8-dihydropterin diphosphate + 4-Aminobenzoate <=> Diphosphate + Dihydropteroate (R03067, EC 2.5.1.15). Catalysed by dihydropteroate synthase: folP.
11) Dihydropteroate <=> Dihydrofolate. ATP + Dihydropteroate + L-Glutamate <=> ADP + Orthophosphate + Dihydrofolate (R02237, EC 6.3.2.12, 6.3.2.17). Catalysed by dihydrofolate synthase / folylpolyglutamate synthase: folC (PFX98_18780).
12) Dihydrofolate <=> Tetrahydrofolate. Reaction R00936 or R00939.

## Pentose phosphate pathway (Pentose phosphate cycle) (module M00004, partly present)
1) beta-D-Glucose 6-phosphate <=> D-Glucono-1,5-lactone 6-phosphate. beta-D-Glucose 6-phosphate + NADP+ <=> D-Glucono-1,5-lactone 6-phosphate + NADPH + H+ (R02736, EC 1.1.1.363, 1.1.1.49). Catalysed by glucose-6-phosphate 1-dehydrogenase: zwf (PFX98_12925). Alternatively: beta-D-Glucose 6-phosphate + NAD+ <=> D-Glucono-1,5-lactone 6-phosphate + NADH + H+ (R10907, EC 1.1.1.363). Catalysed by glucose-6-phosphate 1-dehydrogenase: zwf.
2) D-Glucono-1,5-lactone 6-phosphate <=> 6-Phospho-D-gluconate. Reaction R02035.
3) 6-Phospho-D-gluconate <=> D-Ribulose 5-phosphate. Reaction R01528 or R10221.
4) D-Ribulose 5-phosphate <=> D-Xylulose 5-phosphate. Reaction R01529 (rpe), as in step 4 of module M00007.
5) From the product of step 3: D-Ribulose 5-phosphate <=> D-Ribose 5-phosphate. Reaction R01056 (rpiA), as in step 5 of module M00007.
6) D-Ribose 5-phosphate + D-Xylulose 5-phosphate <=> Sedoheptulose 7-phosphate + D-Glyceraldehyde 3-phosphate. Reaction R01641 (tkt), as in step 3 of module M00007.
7) Sedoheptulose 7-phosphate + D-Glyceraldehyde 3-phosphate <=> D-Erythrose 4-phosphate + D-Fructose 6-phosphate. Reaction R08575 (tal), as in step 2 of module M00007.
8) D-Erythrose 4-phosphate + D-Xylulose 5-phosphate <=> D-Fructose 6-phosphate + D-Glyceraldehyde 3-phosphate. Reaction R01067 (tkt), as in step 1 of module M00007.
9) D-Fructose 6-phosphate <=> alpha-D-Glucose 6-phosphate. Reaction R13199 (pgi), as in step 2 of module M00001.
10) alpha-D-Glucose 6-phosphate <=> beta-D-Glucose 6-phosphate (R02739, EC 5.3.1.9). Catalysed by glucose-6-phosphate isomerase: pgi.

## C5 isoprenoid biosynthesis, non-mevalonate pathway (module M00096, partly present)
1) D-Glyceraldehyde 3-phosphate + Pyruvate <=> 1-Deoxy-D-xylulose 5-phosphate. Pyruvate + D-Glyceraldehyde 3-phosphate <=> 1-Deoxy-D-xylulose 5-phosphate + CO2 (R05636, EC 2.2.1.7). Catalysed by 1-deoxy-D-xylulose-5-phosphate synthase: dxs (PFX98_14915).
2) 1-Deoxy-D-xylulose 5-phosphate <=> 2-C-Methyl-D-erythritol 4-phosphate. 2-C-Methyl-D-erythritol 4-phosphate + NADP+ <=> 1-Deoxy-D-xylulose 5-phosphate + NADPH + H+ (R05688, EC 1.1.1.267). Catalysed by 1-deoxy-D-xylulose-5-phosphate reductoisomerase: ispC (PFX98_23480).
3) 2-C-Methyl-D-erythritol 4-phosphate <=> 4-(Cytidine 5'-diphospho)-2-C-methyl-D-erythritol. 2-C-Methyl-D-erythritol 4-phosphate + CTP <=> 4-(Cytidine 5'-diphospho)-2-C-methyl-D-erythritol + Diphosphate (R05633, EC 2.7.7.60). Catalysed by 2-C-methyl-D-erythritol 4-phosphate cytidylyltransferase: ispD (PFX98_16210).
4) 4-(Cytidine 5'-diphospho)-2-C-methyl-D-erythritol <=> 2-Phospho-4-(cytidine 5'-diphospho)-2-C-methyl-D-erythritol. 4-(Cytidine 5'-diphospho)-2-C-methyl-D-erythritol + ATP <=> 2-Phospho-4-(cytidine 5'-diphospho)-2-C-methyl-D-erythritol + ADP (R05634, EC 2.7.1.148). Catalysed by 4-diphosphocytidyl-2-C-methyl-D-erythritol kinase: ispE (PFX98_02160).
5) 2-Phospho-4-(cytidine 5'-diphospho)-2-C-methyl-D-erythritol <=> 2-C-Methyl-D-erythritol 2,4-cyclodiphosphate. 2-Phospho-4-(cytidine 5'-diphospho)-2-C-methyl-D-erythritol <=> 2-C-Methyl-D-erythritol 2,4-cyclodiphosphate + CMP (R05637, EC 4.6.1.12). Catalysed by 2-C-methyl-D-erythritol 2,4-cyclodiphosphate synthase: ispF (PFX98_16230).
6) 2-C-Methyl-D-erythritol 2,4-cyclodiphosphate <=> 1-Hydroxy-2-methyl-2-butenyl 4-diphosphate. 2-C-Methyl-D-erythritol 2,4-cyclodiphosphate + 2 Reduced ferredoxin <=> 1-Hydroxy-2-methyl-2-butenyl 4-diphosphate + H2O + 2 Oxidized ferredoxin (R08689, EC 1.17.7.1). Catalysed by (E)-4-hydroxy-3-methylbut-2-enyl-diphosphate synthase: ispG (PFX98_23600). Alternatively: 1-Hydroxy-2-methyl-2-butenyl 4-diphosphate + H2O + Oxidized flavodoxin <=> 2-C-Methyl-D-erythritol 2,4-cyclodiphosphate + Reduced flavodoxin (R10859, EC 1.17.7.3). Catalysed by (E)-4-hydroxy-3-methylbut-2-enyl-diphosphate synthase: ispG.
7) 1-Hydroxy-2-methyl-2-butenyl 4-diphosphate <=> Isopentenyl diphosphate. 1-Hydroxy-2-methyl-2-butenyl 4-diphosphate + 2 Reduced ferredoxin + 2 H+ <=> Isopentenyl diphosphate + 2 Oxidized ferredoxin + H2O (R05884, EC 1.17.7.4). Catalysed by 4-hydroxy-3-methylbut-2-en-1-yl diphosphate reductase: ispH (PFX98_22900).
8) Isopentenyl diphosphate <=> Dimethylallyl diphosphate. Reaction R01123.

## Pimeloyl-ACP biosynthesis, BioC-BioH pathway, malonyl-ACP => pimeloyl-ACP (module M00572, partly present)
1) Malonyl-[acyl-carrier protein] <=> Malonyl-[acp] methyl ester. Reaction R09543.
2) Malonyl-[acp] methyl ester <=> 3-Ketoglutaryl-[acp] methyl ester. Malonyl-[acp] methyl ester + Malonyl-[acyl-carrier protein] <=> 3-Ketoglutaryl-[acp] methyl ester + CO2 + Acyl-carrier protein (R10115, EC 2.3.1.179). Catalysed by 3-oxoacyl-[acyl-carrier-protein] synthase II: fabF.
3) 3-Ketoglutaryl-[acp] methyl ester <=> 3-Hydroxyglutaryl-[acp] methyl ester. 3-Ketoglutaryl-[acp] methyl ester + NADPH + H+ <=> 3-Hydroxyglutaryl-[acp] methyl ester + NADP+ (R10116, EC 1.1.1.100). Catalysed by 3-oxoacyl-[acyl-carrier protein] reductase: fabG.
